Fatty acid synthesis in Acinetobacter sp WC 323
Subsystem of AGORA2 Acinetobacter sp WC 323, a genome-scale metabolic model of Acinetobacter sp WC 323, version 2.01. It holds 131 reactions and 28 genes.

reaction | equation | compartment | EC | gene rule | PMID
10-methyl-trans-undec-2-enoyl-ACPNAD+ oxidoreductase (A-specific) | 10-methyl-trans-undec-2-enoyl-ACP + H+ + NADH → 10-methyl-undecanoyl-ACP + NAD+ | cytosol | 1.3.1.9 | ACINWC323_RS18490 | -
10-methyl-undecanoyl-ACPmalonyl-[acyl-carrier-protein] C-acyltransferase (decarboxylating) | 10-methyl-undecanoyl-ACP + H+ + Malonyl-[acyl-carrier protein] → 12-methyl-3-oxo-tridecanoyl-ACP + acyl carrier protein + CO2 | cytosol | 2.3.1.41 | ACINWC323_RS14695 and unknown gene | -
12-methyl-3-oxo-tridecanoyl-ACPNADP+ oxidoreductase | 12-methyl-3-oxo-tridecanoyl-ACP + H+ + NADPH ⇌ 12-methyl-3-hydroxy-tridecanoyl-ACP + NADP+ | cytosol | 1.1.1.100 | ACINWC323_RS03360 or ACINWC323_RS17295 or ACINWC323_RS15770 or ACINWC323_RS02200 or ACINWC323_RS12365 or ACINWC323_RS08235 or ACINWC323_RS14180 or ACINWC323_RS00950 or ACINWC323_RS01005 | -
Fatty-acyl-ACP synthase (n-C14:0ACP), reversed | acyl carrier protein + CO2 + H2O + Myristoyl-ACP (n-C14:0ACP) + 2 NADP+ → Dodecanoyl-ACP (n-C12:0ACP) + 3 H+ + Malonyl-[acyl-carrier protein] + 2 NADPH | cytosol | - | - | -
3-oxoacyl-[acyl-carrier-protein] synthase (n-C14:0) | Dodecanoyl-ACP (n-C12:0ACP) + H+ + Malonyl-[acyl-carrier protein] → 3-Oxotetradecanoyl-[acyl-carrier protein] + acyl carrier protein + CO2 | cytosol | 2.3.1.41 | (ACINWC323_RS14695 and unknown gene) or ACINWC323_RS17115 | -
3-oxoacyl-[acyl-carrier-protein] reductase (n-C14:0) | 3-Oxotetradecanoyl-[acyl-carrier protein] + H+ + NADPH ⇌ (R)-3-Hydroxytetradecanoyl-[acyl-carrier protein] + NADP+ | cytosol | 1.1.1.100 | ACINWC323_RS01005 or ACINWC323_RS00950 or ACINWC323_RS08235 or ACINWC323_RS14180 or ACINWC323_RS12365 or ACINWC323_RS02200 or ACINWC323_RS03360 or ACINWC323_RS17295 or ACINWC323_RS15770 | -
3-hydroxyacyl-[acyl-carrier-protein] dehydratase (n-C14:0) | (R)-3-Hydroxytetradecanoyl-[acyl-carrier protein] → H2O + trans-Tetradec-2-enoyl-[acyl-carrier protein] | cytosol | 4.2.1.59 | - | -
enoyl-[acyl-carrier-protein] reductase (NADH) (n-C14:0) | H+ + NADH + trans-Tetradec-2-enoyl-[acyl-carrier protein] → Myristoyl-ACP (n-C14:0ACP) + NAD+ | cytosol | 1.3.1.9 | ACINWC323_RS18490 | -
3-oxoacyl-[acyl-carrier-protein] synthase (n-C16:0) | H+ + Malonyl-[acyl-carrier protein] + Myristoyl-ACP (n-C14:0ACP) → 3-Oxohexadecanoyl-[acyl-carrier protein] + acyl carrier protein + CO2 | cytosol | 2.3.1.41 | (unknown gene and ACINWC323_RS14695) or ACINWC323_RS17115 | -
3-oxoacyl-[acyl-carrier-protein] reductase (n-C16:0) | 3-Oxohexadecanoyl-[acyl-carrier protein] + H+ + NADPH ⇌ R-3-hydroxypalmitoyl-[acyl-carrier protein] + NADP+ | cytosol | 1.1.1.100 | ACINWC323_RS08235 or ACINWC323_RS14180 or ACINWC323_RS01005 or ACINWC323_RS00950 or ACINWC323_RS03360 or ACINWC323_RS17295 or ACINWC323_RS15770 or ACINWC323_RS02200 or ACINWC323_RS12365 | -
3-oxoacyl-[acyl-carrier-protein] synthase (n-C10:0) | H+ + Malonyl-[acyl-carrier protein] + Octanoyl-ACP (n-C8:0ACP) → 3-Oxodecanoyl-[acyl-carrier protein] + acyl carrier protein + CO2 | cytosol | 2.3.1.41 | (unknown gene and ACINWC323_RS14695) or ACINWC323_RS17115 | -
3-oxoacyl-[acyl-carrier-protein] reductase (n-C10:0) | 3-Oxodecanoyl-[acyl-carrier protein] + H+ + NADPH ⇌ (R)-3-Hydroxydecanoyl-[acyl-carrier protein] + NADP+ | cytosol | 1.1.1.100 | ACINWC323_RS17295 or ACINWC323_RS03360 or ACINWC323_RS15770 or ACINWC323_RS12365 or ACINWC323_RS02200 or ACINWC323_RS08235 or ACINWC323_RS14180 or ACINWC323_RS00950 or ACINWC323_RS01005 | -
3-hydroxyacyl-[acyl-carrier-protein] dehydratase (n-C10:0) | (R)-3-Hydroxydecanoyl-[acyl-carrier protein] → H2O + trans-Dec-2-enoyl-[acyl-carrier protein] | cytosol | 4.2.1.59 | - | -
enoyl-[acyl-carrier-protein] reductase (NADH) (n-C10:0) | H+ + NADH + trans-Dec-2-enoyl-[acyl-carrier protein] → Decanoyl-ACP (n-C10:0ACP) + NAD+ | cytosol | 1.3.1.9 | ACINWC323_RS18490 | -
3-oxoacyl-[acyl-carrier-protein] synthase (n-C12:0) | Decanoyl-ACP (n-C10:0ACP) + H+ + Malonyl-[acyl-carrier protein] → 3-Oxododecanoyl-[acyl-carrier protein] + acyl carrier protein + CO2 | cytosol | 2.3.1.41 | (ACINWC323_RS14695 and unknown gene) or ACINWC323_RS17115 | -
3-oxoacyl-[acyl-carrier-protein] reductase (n-C12:0) | 3-Oxododecanoyl-[acyl-carrier protein] + H+ + NADPH ⇌ (R)-3-Hydroxydodecanoyl-[acyl-carrier protein] + NADP+ | cytosol | 1.1.1.100 | ACINWC323_RS14180 or ACINWC323_RS08235 or ACINWC323_RS01005 or ACINWC323_RS00950 or ACINWC323_RS17295 or ACINWC323_RS03360 or ACINWC323_RS15770 or ACINWC323_RS02200 or ACINWC323_RS12365 | -
3-hydroxyacyl-[acyl-carrier-protein] dehydratase (n-C12:0) | (R)-3-Hydroxydodecanoyl-[acyl-carrier protein] → H2O + trans-Dodec-2-enoyl-[acyl-carrier protein] | cytosol | 4.2.1.59 | - | -
enoyl-[acyl-carrier-protein] reductase (NADH) (n-C12:0) | H+ + NADH + trans-Dodec-2-enoyl-[acyl-carrier protein] → Dodecanoyl-ACP (n-C12:0ACP) + NAD+ | cytosol | 1.3.1.9 | ACINWC323_RS18490 | -
10-methyl-dodecanoyl-ACPmalonyl-[acyl-carrier-protein] C-acyltransferase (decarboxylating) | 10-methyl-dodecanoyl-ACP + H+ + Malonyl-[acyl-carrier protein] → 12-methyl-3-oxo-tetra-decanoyl-ACP + acyl carrier protein + CO2 | cytosol | 2.3.1.41 | ACINWC323_RS14695 and unknown gene | -
12-methyl-3-oxo-tetra-decanoyl-ACPNADP+ oxidoreductase | 12-methyl-3-oxo-tetra-decanoyl-ACP + H+ + NADPH ⇌ 12-methyl-3-hydroxy-tetra-decanoyl-ACP + NADP+ | cytosol | 1.1.1.100 | ACINWC323_RS02200 or ACINWC323_RS12365 or ACINWC323_RS03360 or ACINWC323_RS17295 or ACINWC323_RS15770 or ACINWC323_RS01005 or ACINWC323_RS00950 or ACINWC323_RS14180 or ACINWC323_RS08235 | -
12-methyl-3-hydroxy-tetra-decanoyl-ACP hydro-lyase | 12-methyl-3-hydroxy-tetra-decanoyl-ACP → 12-methyl-trans-tetra-dec-2-enoyl-ACP + H2O | cytosol | 4.2.1.59 | - | -
12-methyl-trans-tetra-dec-2-enoyl-ACPNAD+ oxidoreductase (A-specific) | 12-methyl-trans-tetra-dec-2-enoyl-ACP + H+ + NADH → 12-methyl-tetra-decanoyl-ACP + NAD+ | cytosol | 1.3.1.9 | ACINWC323_RS18490 | -
12-methyl-tetra-decanoyl-ACPmalonyl-[acyl-carrier-protein] C-acyltransferase (decarboxylating) | 12-methyl-tetra-decanoyl-ACP + H+ + Malonyl-[acyl-carrier protein] → 14-methyl-3-oxo-hexa-decanoyl-ACP + acyl carrier protein + CO2 | cytosol | 2.3.1.41 | unknown gene and ACINWC323_RS14695 | -
14-methyl-3-oxo-hexa-decanoyl-ACPNADP+ oxidoreductase | 14-methyl-3-oxo-hexa-decanoyl-ACP + H+ + NADPH ⇌ 14-methyl-3-hydroxy-hexa-decanoyl-ACP + NADP+ | cytosol | 1.1.1.100 | ACINWC323_RS02200 or ACINWC323_RS12365 or ACINWC323_RS17295 or ACINWC323_RS03360 or ACINWC323_RS15770 or ACINWC323_RS01005 or ACINWC323_RS00950 or ACINWC323_RS08235 or ACINWC323_RS14180 | -
14-methyl-3-hydroxy-hexa-decanoyl-ACP hydro-lyase | 14-methyl-3-hydroxy-hexa-decanoyl-ACP → 14-methyl-trans-hexa-dec-2-enoyl-ACP + H2O | cytosol | 4.2.1.59 | - | -
14-methyl-trans-hexa-dec-2-enoyl-ACPNAD+ oxidoreductase (A-specific) | 14-methyl-trans-hexa-dec-2-enoyl-ACP + H+ + NADH → 14-methyl-hexa-decanoyl-ACP + NAD+ | cytosol | 1.3.1.9 | ACINWC323_RS18490 | -
11-methyl-dodecanoyl-ACPmalonyl-[acyl-carrier-protein] C-acyltransferase (decarboxylating) | 11-methyl-dodecanoyl-ACP + H+ + Malonyl-[acyl-carrier protein] → 13-methyl-3-oxo-tetra-decanoyl-ACP + acyl carrier protein + CO2 | cytosol | 2.3.1.41 | ACINWC323_RS14695 and unknown gene | -
13-methyl-3-oxo-tetra-decanoyl-ACPNADP+ oxidoreductase | 13-methyl-3-oxo-tetra-decanoyl-ACP + H+ + NADPH ⇌ 13-methyl-3-hydroxy-tetra-decanoyl-ACP + NADP+ | cytosol | 1.1.1.100 | ACINWC323_RS14180 or ACINWC323_RS08235 or ACINWC323_RS01005 or ACINWC323_RS00950 or ACINWC323_RS03360 or ACINWC323_RS17295 or ACINWC323_RS15770 or ACINWC323_RS12365 or ACINWC323_RS02200 | -
13-methyl-3-hydroxy-tetra-decanoyl-ACP hydro-lyase | 13-methyl-3-hydroxy-tetra-decanoyl-ACP → 13-methyl-trans-tetra-dec-2-enoyl-ACP + H2O | cytosol | 4.2.1.59 | - | -
13-methyl-trans-tetra-dec-2-enoyl-ACPNAD+ oxidoreductase (A-specific) | 13-methyl-trans-tetra-dec-2-enoyl-ACP + H+ + NADH → 13-methyl-tetra-decanoyl-ACP + NAD+ | cytosol | 1.3.1.9 | ACINWC323_RS18490 | -
13-methyl-tetra-decanoyl-ACPmalonyl-[acyl-carrier-protein] C-acyltransferase (decarboxylating) | 13-methyl-tetra-decanoyl-ACP + H+ + Malonyl-[acyl-carrier protein] → 15-methyl-3-oxo-hexa-decanoyl-ACP + acyl carrier protein + CO2 | cytosol | 2.3.1.41 | unknown gene and ACINWC323_RS14695 | -
15-methyl-3-oxo-hexa-decanoyl-ACPNADP+ oxidoreductase | 15-methyl-3-oxo-hexa-decanoyl-ACP + H+ + NADPH ⇌ 15-methyl-3-hydroxy-hexa-decanoyl-ACP + NADP+ | cytosol | 1.1.1.100 | ACINWC323_RS12365 or ACINWC323_RS02200 or ACINWC323_RS15770 or ACINWC323_RS03360 or ACINWC323_RS17295 or ACINWC323_RS01005 or ACINWC323_RS00950 or ACINWC323_RS08235 or ACINWC323_RS14180 | -
15-methyl-3-hydroxy-hexa-decanoyl-ACP hydro-lyase | 15-methyl-3-hydroxy-hexa-decanoyl-ACP → 15-methyl-trans-hexa-dec-2-enoyl-ACP + H2O | cytosol | 4.2.1.59 | - | -
15-methyl-trans-hexa-dec-2-enoyl-ACPNAD+ oxidoreductase (A-specific) | 15-methyl-trans-hexa-dec-2-enoyl-ACP + H+ + NADH → 15-methyl-hexa-decanoyl-ACP + NAD+ | cytosol | 1.3.1.9 | ACINWC323_RS18490 | -
12-methyl-tridecanoyl-ACPmalonyl-[acyl-carrier-protein] C-acyltransferase (decarboxylating) | 12-methyl-tridecanoyl-ACP + H+ + Malonyl-[acyl-carrier protein] → 14-methyl-3-oxo-pentadecanoyl-ACP + acyl carrier protein + CO2 | cytosol | 2.3.1.41 | ACINWC323_RS14695 and unknown gene | -
14-methyl-3-oxo-pentadecanoyl-ACPNADP+ oxidoreductase | 14-methyl-3-oxo-pentadecanoyl-ACP + H+ + NADPH ⇌ 14-methyl-3-hydroxy-pentadecanoyl-ACP + NADP+ | cytosol | 1.1.1.100 | ACINWC323_RS15770 or ACINWC323_RS03360 or ACINWC323_RS17295 or ACINWC323_RS02200 or ACINWC323_RS12365 or ACINWC323_RS08235 or ACINWC323_RS14180 or ACINWC323_RS00950 or ACINWC323_RS01005 | -
3-oxoacyl-[acyl-carrier-protein] synthase (n-C18:0) | H+ + Malonyl-[acyl-carrier protein] + Palmitoyl-ACP (n-C16:0ACP) → 3-Oxooctadecanoyl-[acyl-carrier protein] + acyl carrier protein + CO2 | cytosol | 2.3.1.41 | ACINWC323_RS14695 and unknown gene | -
3-oxoacyl-[acyl-carrier-protein] reductase (n-C18:0) | 3-Oxooctadecanoyl-[acyl-carrier protein] + H+ + NADPH ⇌ (R)-3-Hydroxyoctadecanoyl-[acyl-carrier protein] + NADP+ | cytosol | 1.1.1.100 | ACINWC323_RS17295 or ACINWC323_RS03360 or ACINWC323_RS15770 or ACINWC323_RS12365 or ACINWC323_RS02200 or ACINWC323_RS08235 or ACINWC323_RS14180 or ACINWC323_RS00950 or ACINWC323_RS01005 | -
3-hydroxyacyl-[acyl-carrier-protein] dehydratase (n-C18:0) | (R)-3-Hydroxyoctadecanoyl-[acyl-carrier protein] → H2O + trans-octadec-2-enoyl-[acyl-carrier protein] | cytosol | 4.2.1.59 | - | -
enoyl-[acyl-carrier-protein] reductase (NADH) (n-C18:0) | H+ + NADH + trans-octadec-2-enoyl-[acyl-carrier protein] → NAD+ + Octadecanoyl-ACP (n-C18:0ACP) | cytosol | 1.3.1.9 | ACINWC323_RS18490 | -
2-methylpropionyl-ACPmalonyl-[acyl-carrier-protein] C-acyltransferase (decarboxylating) | 2-methylpropionyl-ACP,isobutyryl-ACP + H+ + Malonyl-[acyl-carrier protein] → 4-methyl-3-oxo-pentanoyl-ACP + acyl carrier protein + CO2 | cytosol | 2.3.1.41 | ACINWC323_RS14695 and unknown gene | -
4-methyl-3-oxo-pentanoyl-ACPNADP+ oxidoreductase | 4-methyl-3-oxo-pentanoyl-ACP + H+ + NADPH ⇌ 4-methyl-3-hydroxy-pentanoyl-ACP + NADP+ | cytosol | 1.1.1.100 | ACINWC323_RS12365 or ACINWC323_RS02200 or ACINWC323_RS17295 or ACINWC323_RS03360 or ACINWC323_RS15770 or ACINWC323_RS00950 or ACINWC323_RS01005 or ACINWC323_RS08235 or ACINWC323_RS14180 | -
3-methylbutanoyl-ACPmalonyl-[acyl-carrier-protein] C-acyltransferase (decarboxylating) | 3-methylbutanoyl-ACP,isovaleryl-ACP + H+ + Malonyl-[acyl-carrier protein] → 5-methyl-3-oxo-hexanoyl-ACP + acyl carrier protein + CO2 | cytosol | 2.3.1.41 | unknown gene and ACINWC323_RS14695 | -
5-methyl-3-oxo-hexanoyl-ACPNADP+ oxidoreductase | 5-methyl-3-oxo-hexanoyl-ACP + H+ + NADPH ⇌ 5-methyl-3-hydroxy-hexanoyl-ACP + NADP+ | cytosol | 1.1.1.100 | ACINWC323_RS03360 or ACINWC323_RS17295 or ACINWC323_RS15770 or ACINWC323_RS02200 or ACINWC323_RS12365 or ACINWC323_RS08235 or ACINWC323_RS14180 or ACINWC323_RS01005 or ACINWC323_RS00950 | -
5-methyl-3-hydroxy-hexanoyl-ACP hydro-lyase | 5-methyl-3-hydroxy-hexanoyl-ACP → 5-methyl-trans-hex-2-enoyl-ACP + H2O | cytosol | 4.2.1.59 | - | -
5-methyl-trans-hex-2-enoyl-ACPNAD+ oxidoreductase (A-specific) | 5-methyl-trans-hex-2-enoyl-ACP + H+ + NADH → 5-methyl-hexanoyl-ACP + NAD+ | cytosol | 1.3.1.9 | ACINWC323_RS18490 | -
5-methyl-hexanoyl-ACPmalonyl-[acyl-carrier-protein] C-acyltransferase (decarboxylating) | 5-methyl-hexanoyl-ACP + H+ + Malonyl-[acyl-carrier protein] → 7-methyl-3-oxo-octanoyl-ACP + acyl carrier protein + CO2 | cytosol | 2.3.1.41 | unknown gene and ACINWC323_RS14695 | -
7-methyl-3-oxo-octanoyl-ACPNADP+ oxidoreductase | 7-methyl-3-oxo-octanoyl-ACP + H+ + NADPH ⇌ 7-methyl-3-hydroxy-octanoyl-ACP + NADP+ | cytosol | 1.1.1.100 | ACINWC323_RS02200 or ACINWC323_RS12365 or ACINWC323_RS03360 or ACINWC323_RS17295 or ACINWC323_RS15770 or ACINWC323_RS01005 or ACINWC323_RS00950 or ACINWC323_RS08235 or ACINWC323_RS14180 | -
7-methyl-3-hydroxy-octanoyl-ACP hydro-lyase | 7-methyl-3-hydroxy-octanoyl-ACP → 7-methyl-trans-oct-2-enoyl-ACP + H2O | cytosol | 4.2.1.59 | - | -
7-methyl-trans-oct-2-enoyl-ACPNAD+ oxidoreductase (A-specific) | 7-methyl-trans-oct-2-enoyl-ACP + H+ + NADH → 7-methyl-octanoyl-ACP + NAD+ | cytosol | 1.3.1.9 | ACINWC323_RS18490 | -
7-methyl-octanoyl-ACPmalonyl-[acyl-carrier-protein] C-acyltransferase (decarboxylating) | 7-methyl-octanoyl-ACP + H+ + Malonyl-[acyl-carrier protein] → 9-methyl-3-oxo-decanoyl-ACP + acyl carrier protein + CO2 | cytosol | 2.3.1.41 | unknown gene and ACINWC323_RS14695 | -
9-methyl-3-oxo-decanoyl-ACPNADP+ oxidoreductase | 9-methyl-3-oxo-decanoyl-ACP + H+ + NADPH ⇌ 9-methyl-3-hydroxy-decanoyl-ACP + NADP+ | cytosol | 1.1.1.100 | ACINWC323_RS12365 or ACINWC323_RS02200 or ACINWC323_RS15770 or ACINWC323_RS17295 or ACINWC323_RS03360 or ACINWC323_RS01005 or ACINWC323_RS00950 or ACINWC323_RS08235 or ACINWC323_RS14180 | -
9-methyl-3-hydroxy-decanoyl-ACP hydro-lyase | 9-methyl-3-hydroxy-decanoyl-ACP → 9-methyl-trans-dec-2-enoyl-ACP + H2O | cytosol | 4.2.1.59 | - | -
9-methyl-trans-dec-2-enoyl-ACPNAD+ oxidoreductase (A-specific) | 9-methyl-trans-dec-2-enoyl-ACP + H+ + NADH → 9-methyl-decanoyl-ACP + NAD+ | cytosol | 1.3.1.9 | ACINWC323_RS18490 | -
9-methyl-decanoyl-ACPmalonyl-[acyl-carrier-protein] C-acyltransferase (decarboxylating) | 9-methyl-decanoyl-ACP + H+ + Malonyl-[acyl-carrier protein] → 11-methyl-3-oxo-dodecanoyl-ACP + acyl carrier protein + CO2 | cytosol | 2.3.1.41 | unknown gene and ACINWC323_RS14695 | -
11-methyl-3-oxo-dodecanoyl-ACPNADP+ oxidoreductase | 11-methyl-3-oxo-dodecanoyl-ACP + H+ + NADPH ⇌ 11-methyl-3-hydroxy-dodecanoyl-ACP + NADP+ | cytosol | 1.1.1.100 | ACINWC323_RS15770 or ACINWC323_RS17295 or ACINWC323_RS03360 or ACINWC323_RS12365 or ACINWC323_RS02200 or ACINWC323_RS08235 or ACINWC323_RS14180 or ACINWC323_RS01005 or ACINWC323_RS00950 | -
11-methyl-3-hydroxy-dodecanoyl-ACP hydro-lyase | 11-methyl-3-hydroxy-dodecanoyl-ACP → 11-methyl-trans-dodec-2-enoyl-ACP + H2O | cytosol | 4.2.1.59 | - | -
11-methyl-trans-dodec-2-enoyl-ACPNAD+ oxidoreductase (A-specific) | 11-methyl-trans-dodec-2-enoyl-ACP + H+ + NADH → 11-methyl-dodecanoyl-ACP + NAD+ | cytosol | 1.3.1.9 | ACINWC323_RS18490 | -
4-methyl-3-oxo-hexanoyl-ACPmalonyl-[acyl-carrier-protein] C-acyltransferase (decarboxylating) | 2-methylbutanoyl-ACP,2-methylbutyryl-ACP + H+ + Malonyl-[acyl-carrier protein] → 4-methyl-3-oxo-hexanoyl-ACP + acyl carrier protein + CO2 | cytosol | 2.3.1.41 | ACINWC323_RS14695 and unknown gene | -
4-methyl-3-oxo-hexanoyl-ACPNADP+ oxidoreductase | 4-methyl-3-oxo-hexanoyl-ACP + H+ + NADPH ⇌ 4-methyl-3-hydroxy-hexanoyl-ACP + NADP+ | cytosol | 1.1.1.100 | ACINWC323_RS14180 or ACINWC323_RS08235 or ACINWC323_RS00950 or ACINWC323_RS01005 or ACINWC323_RS15770 or ACINWC323_RS17295 or ACINWC323_RS03360 or ACINWC323_RS12365 or ACINWC323_RS02200 | -
4-methyl-3-hydroxy-hexanoyl-ACP hydro-lyase | 4-methyl-3-hydroxy-hexanoyl-ACP → 4-methyl-trans-hex-2-enoyl-ACP + H2O | cytosol | 4.2.1.59 | - | -
4-methyl-trans-hex-2-enoyl-ACPNAD+ oxidoreductase (A-specific) | 4-methyl-trans-hex-2-enoyl-ACP + H+ + NADH → 4-methyl-hexanoyl-ACP + NAD+ | cytosol | 1.3.1.9 | ACINWC323_RS18490 | -
4-methyl-hexanoyl-ACPmalonyl-[acyl-carrier-protein] C-acyltransferase (decarboxylating) | 4-methyl-hexanoyl-ACP + H+ + Malonyl-[acyl-carrier protein] → 6-methyl-3-oxo-octanoyl-ACP + acyl carrier protein + CO2 | cytosol | 2.3.1.41 | ACINWC323_RS14695 and unknown gene | -
6-methyl-3-oxo-octanoyl-ACPNADP+ oxidoreductase | 6-methyl-3-oxo-octanoyl-ACP + H+ + NADPH ⇌ 6-methyl-3-hydroxy-octanoyl-ACP + NADP+ | cytosol | 1.1.1.100 | ACINWC323_RS08235 or ACINWC323_RS14180 or ACINWC323_RS00950 or ACINWC323_RS01005 or ACINWC323_RS03360 or ACINWC323_RS17295 or ACINWC323_RS15770 or ACINWC323_RS02200 or ACINWC323_RS12365 | -
6-methyl-3-hydroxy-octanoyl-ACP hydro-lyase | 6-methyl-3-hydroxy-octanoyl-ACP → 6-methyl-trans-oct-2-enoyl-ACP + H2O | cytosol | 4.2.1.59 | - | -
6-methyl-trans-oct-2-enoyl-ACPNAD+ oxidoreductase (A-specific) | 6-methyl-trans-oct-2-enoyl-ACP + H+ + NADH → 6-methyl-octanoyl-ACP + NAD+ | cytosol | 1.3.1.9 | ACINWC323_RS18490 | -
6-methyl-octanoyl-ACPmalonyl-[acyl-carrier-protein] C-acyltransferase (decarboxylating) | 6-methyl-octanoyl-ACP + H+ + Malonyl-[acyl-carrier protein] → 8-methyl-3-oxo-decanoyl-ACP + acyl carrier protein + CO2 | cytosol | 2.3.1.41 | ACINWC323_RS14695 and unknown gene | -
8-methyl-3-oxo-decanoyl-ACPNADP+ oxidoreductase | 8-methyl-3-oxo-decanoyl-ACP + H+ + NADPH ⇌ 8-methyl-3-hydroxy-decanoyl-ACP + NADP+ | cytosol | 1.1.1.100 | ACINWC323_RS15770 or ACINWC323_RS03360 or ACINWC323_RS17295 or ACINWC323_RS12365 or ACINWC323_RS02200 or ACINWC323_RS14180 or ACINWC323_RS08235 or ACINWC323_RS00950 or ACINWC323_RS01005 | -
8-methyl-3-hydroxy-decanoyl-ACP hydro-lyase | 8-methyl-3-hydroxy-decanoyl-ACP → 8-methyl-trans-dec-2-enoyl-ACP + H2O | cytosol | 4.2.1.59 | - | -
8-methyl-trans-dec-2-enoyl-ACPNAD+ oxidoreductase (A-specific) | 8-methyl-trans-dec-2-enoyl-ACP + H+ + NADH → 8-methyl-decanoyl-ACP + NAD+ | cytosol | 1.3.1.9 | ACINWC323_RS18490 | -
8-methyl-decanoyl-ACPmalonyl-[acyl-carrier-protein] C-acyltransferase (decarboxylating) | 8-methyl-decanoyl-ACP + H+ + Malonyl-[acyl-carrier protein] → 10-methyl-3-oxo-dodecanoyl-ACP + acyl carrier protein + CO2 | cytosol | 2.3.1.41 | unknown gene and ACINWC323_RS14695 | -
10-methyl-3-oxo-dodecanoyl-ACPNADP+ oxidoreductase | 10-methyl-3-oxo-dodecanoyl-ACP + H+ + NADPH ⇌ 10-methyl-3-hydroxy-dodecanoyl-ACP + NADP+ | cytosol | 1.1.1.100 | ACINWC323_RS01005 or ACINWC323_RS00950 or ACINWC323_RS08235 or ACINWC323_RS14180 or ACINWC323_RS02200 or ACINWC323_RS12365 or ACINWC323_RS03360 or ACINWC323_RS17295 or ACINWC323_RS15770 | -
10-methyl-3-hydroxy-dodecanoyl-ACP hydro-lyase | 10-methyl-3-hydroxy-dodecanoyl-ACP → 10-methyl-trans-dodec-2-enoyl-ACP + H2O | cytosol | 4.2.1.59 | - | -
10-methyl-trans-dodec-2-enoyl-ACPNAD+ oxidoreductase (A-specific) | 10-methyl-trans-dodec-2-enoyl-ACP + H+ + NADH → 10-methyl-dodecanoyl-ACP + NAD+ | cytosol | 1.3.1.9 | ACINWC323_RS18490 | -
4-methyl-pentanoyl-ACPmalonyl-[acyl-carrier-protein] C-acyltransferase (decarboxylating) | 4-methyl-pentanoyl-ACP + H+ + Malonyl-[acyl-carrier protein] → 6-methyl-3-oxo-heptanoyl-ACP + acyl carrier protein + CO2 | cytosol | 2.3.1.41 | ACINWC323_RS14695 and unknown gene | -
6-methyl-3-oxo-heptanoyl-ACPNADP+ oxidoreductase | 6-methyl-3-oxo-heptanoyl-ACP + H+ + NADPH ⇌ 6-methyl-3-hydroxy-heptanoyl-ACP + NADP+ | cytosol | 1.1.1.100 | ACINWC323_RS12365 or ACINWC323_RS02200 or ACINWC323_RS15770 or ACINWC323_RS03360 or ACINWC323_RS17295 or ACINWC323_RS00950 or ACINWC323_RS01005 or ACINWC323_RS08235 or ACINWC323_RS14180 | -
3-oxoacyl-[acyl-carrier-protein] synthase (n-C6:0) | Butyryl-ACP (n-C4:0ACP) + H+ + Malonyl-[acyl-carrier protein] → 3-Oxohexanoyl-[acyl-carrier protein] + acyl carrier protein + CO2 | cytosol | 2.3.1.41 | (unknown gene and ACINWC323_RS14695) or ACINWC323_RS17115 | -
3-oxoacyl-[acyl-carrier-protein] reductase (n-C6:0) | 3-Oxohexanoyl-[acyl-carrier protein] + H+ + NADPH ⇌ (R)-3-Hydroxyhexanoyl-[acyl-carrier protein] + NADP+ | cytosol | 1.1.1.100 | ACINWC323_RS00950 or ACINWC323_RS01005 or ACINWC323_RS08235 or ACINWC323_RS14180 or ACINWC323_RS02200 or ACINWC323_RS12365 or ACINWC323_RS17295 or ACINWC323_RS03360 or ACINWC323_RS15770 | -
3-hydroxyacyl-[acyl-carrier-protein] dehydratase (n-C6:0) | (R)-3-Hydroxyhexanoyl-[acyl-carrier protein] → H2O + trans-Hex-2-enoyl-[acyl-carrier protein] | cytosol | 4.2.1.59 | - | -
enoyl-[acyl-carrier-protein] reductase (NADH) (n-C6:0) | H+ + NADH + trans-Hex-2-enoyl-[acyl-carrier protein] → Hexanoyl-ACP (n-C6:0ACP) + NAD+ | cytosol | 1.3.1.9 | ACINWC323_RS18490 | -
3-oxoacyl-[acyl-carrier-protein] synthase (n-C8:0) | H+ + Hexanoyl-ACP (n-C6:0ACP) + Malonyl-[acyl-carrier protein] → 3-Oxooctanoyl-[acyl-carrier protein] + acyl carrier protein + CO2 | cytosol | 2.3.1.41 | (unknown gene and ACINWC323_RS14695) or ACINWC323_RS17115 | -
3-oxoacyl-[acyl-carrier-protein] reductase (n-C8:0) | 3-Oxooctanoyl-[acyl-carrier protein] + H+ + NADPH ⇌ (R)-3-Hydroxyoctanoyl-[acyl-carrier protein] + NADP+ | cytosol | 1.1.1.100 | ACINWC323_RS15770 or ACINWC323_RS03360 or ACINWC323_RS17295 or ACINWC323_RS12365 or ACINWC323_RS02200 or ACINWC323_RS14180 or ACINWC323_RS08235 or ACINWC323_RS01005 or ACINWC323_RS00950 | -
3-hydroxyacyl-[acyl-carrier-protein] dehydratase (n-C8:0) | (R)-3-Hydroxyoctanoyl-[acyl-carrier protein] → H2O + trans-Oct-2-enoyl-[acyl-carrier protein] | cytosol | 4.2.1.59 | - | -
enoyl-[acyl-carrier-protein] reductase (NADH) (n-C8:0) | H+ + NADH + trans-Oct-2-enoyl-[acyl-carrier protein] → NAD+ + Octanoyl-ACP (n-C8:0ACP) | cytosol | 1.3.1.9 | ACINWC323_RS18490 | -
6-methyl-heptanoyl-ACPmalonyl-[acyl-carrier-protein] C-acyltransferase (decarboxylating) | 6-methyl-heptanoyl-ACP + H+ + Malonyl-[acyl-carrier protein] → 8-methyl-3-oxo-nonanoyl-ACP + acyl carrier protein + CO2 | cytosol | 2.3.1.41 | unknown gene and ACINWC323_RS14695 | -
8-methyl-3-oxo-nonanoyl-ACPNADP+ oxidoreductase | 8-methyl-3-oxo-nonanoyl-ACP + H+ + NADPH ⇌ 8-methyl-3-hydroxy-nonanoyl-ACP + NADP+ | cytosol | 1.1.1.100 | ACINWC323_RS14180 or ACINWC323_RS08235 or ACINWC323_RS01005 or ACINWC323_RS00950 or ACINWC323_RS15770 or ACINWC323_RS17295 or ACINWC323_RS03360 or ACINWC323_RS12365 or ACINWC323_RS02200 | -
8-methyl-nonanoyl-ACPmalonyl-[acyl-carrier-protein] C-acyltransferase (decarboxylating) | 8-methyl-nonanoyl-ACP + H+ + Malonyl-[acyl-carrier protein] → 10-methyl-3-oxo-undecanoyl-ACP + acyl carrier protein + CO2 | cytosol | 2.3.1.41 | unknown gene and ACINWC323_RS14695 | -
10-methyl-3-oxo-undecanoyl-ACPNADP+ oxidoreductase | 10-methyl-3-oxo-undecanoyl-ACP + H+ + NADPH ⇌ 10-methyl-3-hydroxy-undecanoyl-ACP + NADP+ | cytosol | 1.1.1.100 | ACINWC323_RS02200 or ACINWC323_RS12365 or ACINWC323_RS17295 or ACINWC323_RS03360 or ACINWC323_RS15770 or ACINWC323_RS00950 or ACINWC323_RS01005 or ACINWC323_RS08235 or ACINWC323_RS14180 | -
beta-ketoacyl-ACP synthase | Acetyl-ACP + H+ + Malonyl-[acyl-carrier protein] → acyl carrier protein + Acetoacetyl-ACP + CO2 | cytosol | 2.3.1.41 | (unknown gene and ACINWC323_RS14695) or ACINWC323_RS17115 | -
3-oxoacyl-[acyl-carrier-protein] reductase (n-C4:0) | Acetoacetyl-ACP + H+ + NADPH ⇌ (3R)-3-Hydroxyacyl-[acyl-carrier protein] + NADP+ | cytosol | 1.1.1.100 | ACINWC323_RS14180 or ACINWC323_RS08235 or ACINWC323_RS01005 or ACINWC323_RS00950 or ACINWC323_RS15770 or ACINWC323_RS17295 or ACINWC323_RS03360 or ACINWC323_RS02200 or ACINWC323_RS12365 | -
3-hydroxyacyl-[acyl-carrier-protein] dehydratase (n-C4:0) | (3R)-3-Hydroxyacyl-[acyl-carrier protein] → But-2-enoyl-[acyl-carrier protein] + H2O | cytosol | 4.2.1.59 | - | -
enoyl-[acyl-carrier-protein] reductase (NADH) (n-C4:0) | But-2-enoyl-[acyl-carrier protein] + H+ + NADH → Butyryl-ACP (n-C4:0ACP) + NAD+ | cytosol | 1.3.1.9 | ACINWC323_RS18490 | -
12-methyl-trans-tridec-2-enoyl-ACPNAD+ oxidoreductase (A-specific) | 12-methyl-trans-tridec-2-enoyl-ACP + H+ + NADH → 12-methyl-tridecanoyl-ACP + NAD+ | cytosol | 1.3.1.9 | ACINWC323_RS18490 | -
14-methyl-trans-pentadec-2-enoyl-ACPNAD+ oxidoreductase (A-specific) | 14-methyl-trans-pentadec-2-enoyl-ACP + H+ + NADH → 14-methyl-pentadecanoyl-ACP + NAD+ | cytosol | 1.3.1.9 | ACINWC323_RS18490 | -
enoyl-[acyl-carrier-protein] reductase (NADH) (n-C16:0) | H+ + NADH + trans-Hexadec-2-enoyl-[acyl-carrier protein] → NAD+ + Palmitoyl-ACP (n-C16:0ACP) | cytosol | 1.3.1.9 | ACINWC323_RS18490 | -
4-methyl-trans-pent-2-enoyl-ACPNAD+ oxidoreductase (A-specific) | 4-methyl-trans-pent-2-enoyl-ACP + H+ + NADH → 4-methyl-pentanoyl-ACP + NAD+ | cytosol | 1.3.1.9 | ACINWC323_RS18490 | -
6-methyl-trans-hept-2-enoyl-ACPNAD+ oxidoreductase (A-specific) | 6-methyl-trans-hept-2-enoyl-ACP + H+ + NADH → 6-methyl-heptanoyl-ACP + NAD+ | cytosol | 1.3.1.9 | ACINWC323_RS18490 | -
8-methyl-trans-non-2-enoyl-ACPNAD+ oxidoreductase (A-specific) | 8-methyl-trans-non-2-enoyl-ACP + H+ + NADH → 8-methyl-nonanoyl-ACP + NAD+ | cytosol | 1.3.1.9 | ACINWC323_RS18490 | -
3-hydroxyacyl-CoA dehydratase (3-hydroxyisobutyryl-CoA) | 2-Methylprop-2-enoyl-CoA + H2O → (S)-3-Hydroxyisobutyryl-CoA | cytosol | 4.2.1.17 | ACINWC323_RS00480 or ACINWC323_RS04840 or ACINWC323_RS00820 or ACINWC323_RS04120 or ACINWC323_RS14145 or ACINWC323_RS13005 | -
2-Methylprop-2-enoyl-CoA (2-Methylbut-2-enoyl-CoA) | 2-methylcrotonoyl-CoA(4-) + H2O ⇌ (2S,3S)-3-hydroxy-2-methylbutanoyl-CoA(4-) | cytosol | 4.2.1.17 | (ACINWC323_RS00480 or ACINWC323_RS04840 or ACINWC323_RS14145 or ACINWC323_RS00820 or ACINWC323_RS04120 or ACINWC323_RS13005) or ACINWC323_RS09570 | -
3-hydroxyacyl-CoA dehydrogenase (2-Methylacetoacetyl-CoA) | (2S,3S)-3-hydroxy-2-methylbutanoyl-CoA(4-) + NAD+ ⇌ 2-methylacetoacetyl-CoA(4-) + H+ + NADH | cytosol | 1.1.1.35 | (ACINWC323_RS09570 or ACINWC323_RS14835 or ACINWC323_RS04840 or ACINWC323_RS00765) and ACINWC323_RS09570 | -
Fatty-Acid- Coenzyme A Ligase (Tetradecanoate) | ATP + CoA + tetradecanoate (n-C14:0) → AMP + Diphosphate + Tetradecanoyl-CoA (n-C14:0CoA) | cytosol | 6.2.1.3 | ACINWC323_RS00875 or ACINWC323_RS05330 or ACINWC323_RS16195 | -
C160 Fatty Acid Activation | ATP + CoA + Hexadecanoate (n-C16:0) → AMP + Palmitoyl-CoA (n-C16:0CoA) + Diphosphate | cytosol | 6.2.1.3 | ACINWC323_RS16195 or ACINWC323_RS00875 or ACINWC323_RS05330 | -
Fatty-Acid- Coenzyme A Ligase (Hexadecenoate) | ATP + CoA + Hexadecenoate (n-C16:1) ⇌ AMP + Hexadecenoyl-CoA (n-C16:1CoA) + Diphosphate | cytosol | - | ACINWC323_RS05330 or ACINWC323_RS00875 or ACINWC323_RS16195 | -
C180 Fatty Acid Activation | ATP + CoA + octadecanoate (n-C18:0) → AMP + Diphosphate + Stearoyl-CoA (n-C18:0CoA) | cytosol | 6.2.1.3 | ACINWC323_RS05330 or ACINWC323_RS00875 or ACINWC323_RS16195 | -
C181 Fatty Acid Activation | ATP + CoA + octadecenoate (n-C18:1) → AMP + Octadecenoyl-CoA (n-C18:1CoA) + Diphosphate | cytosol | 6.2.1.3 | ACINWC323_RS16195 or ACINWC323_RS00875 or ACINWC323_RS05330 | -
fatty-acid--CoA ligase (ANTEISO15) | ATP + CoA + Fatty acid (Anteiso-C15:0) ⇌ fa4coa,Anteiso-C15:0 CoA Anteisopentadecanoyl-CoA + AMP + Diphosphate | cytosol | 6.2.1.3 | ACINWC323_RS16195 or ACINWC323_RS05330 or ACINWC323_RS00875 | -
fatty-acid--CoA ligase (ANTEISO17) | ATP + CoA + Fatty acid (Anteiso-C17:0) ⇌ fa12coa,Anteiso-C17:0 CoA Anteisoheptadecanoyl-CoA + AMP + Diphosphate | cytosol | 6.2.1.3 | ACINWC323_RS16195 or ACINWC323_RS05330 or ACINWC323_RS00875 | -
fatty-acid--CoA ligase (ISO14) | ATP + CoA + Fatty acid (Iso-C14:0) ⇌ AMP + fa1coa,Iso-C14:0 CoA Isotetradecanoyl-CoA + Diphosphate | cytosol | 6.2.1.3 | ACINWC323_RS00875 or ACINWC323_RS05330 or ACINWC323_RS16195 | -
fatty-acid--CoA ligase (ISO15) | ATP + CoA + Fatty acid (Iso-C15:0) ⇌ AMP + fa3coa,Iso-C15:0 CoA Isopentadecanoyl-CoA + Diphosphate | cytosol | 6.2.1.3 | ACINWC323_RS16195 or ACINWC323_RS05330 or ACINWC323_RS00875 | -
fatty-acid--CoA ligase (ISO16) | ATP + CoA + Fatty acid (iso-C16:0) ⇌ AMP + fa6coa,Iso-C16:0 CoA Isohexadecanoyl-CoA + Diphosphate | cytosol | 6.2.1.3 | ACINWC323_RS16195 or ACINWC323_RS00875 or ACINWC323_RS05330 | -
fatty-acid--CoA ligase (ISO17) | ATP + CoA + Fatty acid (Iso-C17:0) ⇌ AMP + fa11coa, Iso-C17:0 CoA Isoheptadecanoyl-CoA + Diphosphate | cytosol | 6.2.1.3 | ACINWC323_RS05330 or ACINWC323_RS00875 or ACINWC323_RS16195 | -
3-hydroxyacyl-CoA dehydrogenase (acetoacetyl-CoA) | Acetoacetyl-CoA + H+ + NADH ⇌ (S)-3-hydroxybutanoyl-CoA(4-) + NAD+ | cytosol | 1.1.1.35 | ACINWC323_RS09570 and (ACINWC323_RS00765 or ACINWC323_RS04840 or ACINWC323_RS09570 or ACINWC323_RS14835) | -
3-hydroxyacyl-CoA dehydratase (3-hydroxybutanoyl-CoA) | (S)-3-hydroxybutanoyl-CoA(4-) ⇌ crotonoyl-CoA(4-) + H2O | cytosol | 4.2.1.17 | ACINWC323_RS04120 or ACINWC323_RS00820 or ACINWC323_RS14145 or ACINWC323_RS04840 or ACINWC323_RS00480 or ACINWC323_RS13005 | -
3-hydroxyacyl-CoA dehydrogenase (3-oxohexanoyl-CoA) | 3-Oxohexanoyl-CoA + H+ + NADH ⇌ (S)-3-Hydroxyhexanoyl-CoA + NAD+ | cytosol | 1.1.1.35 | ACINWC323_RS09570 and (ACINWC323_RS04840 or ACINWC323_RS00765 or ACINWC323_RS09570 or ACINWC323_RS14835) | -
3-hydroxyacyl-CoA dehydrogenase (3-oxooctanoyl-CoA) | 3-Oxooctanoyl-CoA + H+ + NADH ⇌ (S)-3-Hydroxyoctanoyl-CoA + NAD+ | cytosol | 1.1.1.35 | ACINWC323_RS09570 and (ACINWC323_RS09570 or ACINWC323_RS14835 or ACINWC323_RS00765 or ACINWC323_RS04840) | -
3-hydroxyacyl-CoA dehydratase (3-hydroxyoctanoyl-CoA) | (S)-3-Hydroxyoctanoyl-CoA ⇌ H2O + trans-Oct-2-enoyl-CoA | cytosol | 4.2.1.17 | ACINWC323_RS00480 or ACINWC323_RS04120 or ACINWC323_RS00820 or ACINWC323_RS14145 or ACINWC323_RS04840 or ACINWC323_RS13005 | -
acyl-CoA dehydrogenase (octanoyl-CoA), reversed | H+ + NADH + trans-Oct-2-enoyl-CoA → NAD+ + Octanoyl-CoA (n-C8:0CoA) | cytosol | 1.3.8.7, 1.3.8.8 | ACINWC323_RS06355 or ACINWC323_RS03485 or ACINWC323_RS07525 or ACINWC323_RS18225 | -
3-hydroxyacyl-CoA dehydrogenase (3-oxodecanoyl-CoA) | 3-Oxodecanoyl-CoA + H+ + NADH ⇌ (S)-3-Hydroxydecanoyl-CoA + NAD+ | cytosol | 1.1.1.35 | ACINWC323_RS09570 and (ACINWC323_RS09570 or ACINWC323_RS14835 or ACINWC323_RS04840 or ACINWC323_RS00765) | -
3-hydroxyacyl-CoA dehydratase (3-hydroxydecanoyl-CoA) | (S)-3-Hydroxydecanoyl-CoA ⇌ trans-Dec-2-enoyl-CoA + H2O | cytosol | 4.2.1.17 | ACINWC323_RS00480 or ACINWC323_RS04840 or ACINWC323_RS00820 or ACINWC323_RS14145 or ACINWC323_RS04120 or ACINWC323_RS13005 | -
acyl-CoA dehydrogenase (decanoyl-CoA), reversed | trans-Dec-2-enoyl-CoA + H+ + NADH → Decanoyl-CoA (n-C10:0CoA) + NAD+ | cytosol | 1.3.8.7, 1.3.8.8 | ACINWC323_RS07525 or ACINWC323_RS18225 or ACINWC323_RS06355 or ACINWC323_RS03485 | -
3-hydroxyacyl-CoA dehydrogenase (3-oxododecanoyl-CoA) | 3-Oxododecanoyl-CoA + H+ + NADH ⇌ (S)-3-Hydroxydodecanoyl-CoA + NAD+ | cytosol | 1.1.1.35 | ACINWC323_RS09570 and (ACINWC323_RS04840 or ACINWC323_RS00765 or ACINWC323_RS09570 or ACINWC323_RS14835) | -
3-hydroxyacyl-CoA dehydratase (3-hydroxydodecanoyl-CoA) | (S)-3-Hydroxydodecanoyl-CoA ⇌ trans-Dodec-2-enoyl-CoA + H2O | cytosol | 4.2.1.17 | ACINWC323_RS13005 or ACINWC323_RS14145 or ACINWC323_RS00820 or ACINWC323_RS04120 or ACINWC323_RS04840 or ACINWC323_RS00480 | -
acyl-CoA dehydrogenase (dodecanoyl-CoA), reversed | trans-Dodec-2-enoyl-CoA + H+ + NADH → Dodecanoyl-CoA (n-C12:0CoA) + NAD+ | cytosol | 1.3.8.7, 1.3.8.8 | ACINWC323_RS18225 or ACINWC323_RS07525 or ACINWC323_RS03485 or ACINWC323_RS06355 | -
3-hydroxyacyl-CoA dehydrogenase (3-oxotetradecanoyl-CoA) | 3-Oxotetradecanoyl-CoA + H+ + NADH ⇌ (S)-3-Hydroxytetradecanoyl-CoA + NAD+ | cytosol | 1.1.1.35 | ACINWC323_RS09570 and (ACINWC323_RS09570 or ACINWC323_RS14835 or ACINWC323_RS00765 or ACINWC323_RS04840) | -
3-hydroxyacyl-CoA dehydratase (3-hydroxytetradecanoyl-CoA) | (S)-3-Hydroxytetradecanoyl-CoA ⇌ H2O + trans-Tetradec-2-enoyl-CoA | cytosol | 4.2.1.17 | ACINWC323_RS13005 or ACINWC323_RS00480 or ACINWC323_RS04840 or ACINWC323_RS00820 or ACINWC323_RS14145 or ACINWC323_RS04120 | -
acyl-CoA dehydrogenase (tetradecanoyl-CoA), reversed | H+ + NADH + trans-Tetradec-2-enoyl-CoA → NAD+ + Tetradecanoyl-CoA (n-C14:0CoA) | cytosol | 1.3.8.7, 1.3.8.8 | ACINWC323_RS07525 or ACINWC323_RS18225 or ACINWC323_RS06355 or ACINWC323_RS03485 | -
3-hydroxyacyl-CoA dehydrogenase (3-oxohexadecanoyl-CoA) | 3-oxopalmitoyl-CoA(4-) + H+ + NADH ⇌ (S)-3-Hydroxyhexadecanoyl-CoA + NAD+ | cytosol | 1.1.1.35 | ACINWC323_RS09570 and (ACINWC323_RS00765 or ACINWC323_RS04840 or ACINWC323_RS14835 or ACINWC323_RS09570) | -
3-hydroxyacyl-CoA dehydratase (3-hydroxyhexadecanoyl-CoA) | (S)-3-Hydroxyhexadecanoyl-CoA ⇌ H2O + trans-Hexadec-2-enoyl-CoA | cytosol | 4.2.1.17 | ACINWC323_RS13005 or ACINWC323_RS00480 or ACINWC323_RS00820 or ACINWC323_RS14145 or ACINWC323_RS04120 or ACINWC323_RS04840 | -
acyl-CoA dehydrogenase (hexadecanoyl-CoA), irreversible | H+ + trans-Hexadec-2-enoyl-CoA + NADH → NAD+ + Palmitoyl-CoA (n-C16:0CoA) | cytosol | 1.3.8.7, 1.3.8.8 | ACINWC323_RS18225 or ACINWC323_RS07525 or ACINWC323_RS03485 or ACINWC323_RS06355 | -
3-hydroxyadipyl-CoA dehydrogenase (NADH) | (3S)-3-Hydroxyadipyl-CoA + NAD+ → H+ + NADH + 3-Oxoadipyl-CoA | cytosol | 1.1.1.35 | ACINWC323_RS09570 and (ACINWC323_RS09570 or ACINWC323_RS14835 or ACINWC323_RS04840 or ACINWC323_RS00765) | -